# Degradation of aromatic compounds - Bordetella pseudohinzii
KEGG pathway bpdz01220
Organism: Bordetella pseudohinzii (Prokaryotes > Bacteria > Betaproteobacteria > Bordetella)
Projected from a reference pathway through KEGG orthologs, so not all of it need apply to this organism.
Class: Pathway map

Microorganisms are known to be capable of degrading diverse chemical substances including man-made chemicals in the environment that are mostly aromatic compounds. This diagram illustrates combination patterns of reaction modules for biodegradation of aromatic compounds, consisting of three main types of ring dihydroxylation modules, followed by meta- or ortho-cleavage modules, together with an optional preprocessing module for converting methyl group to carboxyl group on the aromatic ring.

## Phthalate degradation, phthalate => protocatechuate (module M00623, complete in this genome)
1) Phthalate => cis-4,5-Dihydroxycyclohexa-1(6),2-diene-1,2-dicarboxylate. Phthalate + Oxygen + NADH + H+ <=> cis-4,5-Dihydroxycyclohexa-1(6),2-diene-1,2-dicarboxylate + NAD+ (R03630, EC 1.14.12.7). Catalysed by phthalate 4,5-dioxygenase: BBN53_00955; phthalate 4,5-dioxygenase reductase component: BBN53_00965.
2) cis-4,5-Dihydroxycyclohexa-1(6),2-diene-1,2-dicarboxylate => 4,5-Dihydroxyphthalate. cis-4,5-Dihydroxycyclohexa-1(6),2-diene-1,2-dicarboxylate + NAD+ <=> 4,5-Dihydroxyphthalate + NADH + H+ (R05275, EC 1.3.1.64). Catalysed by phthalate 4,5-cis-dihydrodiol dehydrogenase: BBN53_00970.
3) 4,5-Dihydroxyphthalate => 3,4-Dihydroxybenzoate. 4,5-Dihydroxyphthalate <=> 3,4-Dihydroxybenzoate + CO2 (R01635, EC 4.1.1.55). Catalysed by 4,5-dihydroxyphthalate decarboxylase: BBN53_00960, BBN53_03780.

## Trans-cinnamate degradation, trans-cinnamate => acetyl-CoA (module M00545, partly present)
1) trans-Cinnamate => cis-3-(3-Carboxyethenyl)-3,5-cyclohexadiene-1,2-diol. trans-Cinnamate + Oxygen + NADH + H+ <=> cis-3-(3-Carboxyethenyl)-3,5-cyclohexadiene-1,2-diol + NAD+ (R06783, EC 1.14.12.19). Catalysed by 3-phenylpropionate/trans-cinnamate dioxygenase ferredoxin reductase component: BBN53_00985, BBN53_13235, BBN53_16475, BBN53_17790; 3-phenylpropionate/trans-cinnamate dioxygenase ferredoxin component: BBN53_17785.
2) cis-3-(3-Carboxyethenyl)-3,5-cyclohexadiene-1,2-diol => trans-2,3-Dihydroxycinnamate. Reaction R06785. No gene is listed for this step.
3) From the substrate of step 1: trans-Cinnamate => trans-3-Hydroxycinnamate. Reaction R06781. No gene is listed for this step.
4) trans-3-Hydroxycinnamate => trans-2,3-Dihydroxycinnamate. trans-3-Hydroxycinnamate + Oxygen + NADH + H+ <=> trans-2,3-Dihydroxycinnamate + H2O + NAD+ (R06787, EC 1.14.13.127). Catalysed by 3-(3-hydroxy-phenyl)propionate hydroxylase: BBN53_01195, BBN53_18085.
5) trans-2,3-Dihydroxycinnamate => 2-Hydroxy-6-ketononatrienedioate. Reaction R06788. No gene is listed for this step.
6) 2-Hydroxy-6-ketononatrienedioate => 2-Hydroxy-2,4-pentadienoate. 2-Hydroxy-6-ketononatrienedioate + H2O <=> 2-Hydroxy-2,4-pentadienoate + Fumarate (R06789, EC 3.7.1.14). Catalysed by 2-hydroxy-6-oxonona-2,4-dienedioate hydrolase: BBN53_03665.
7) 2-Hydroxy-2,4-pentadienoate => 4-Hydroxy-2-oxopentanoate. 2-Hydroxy-2,4-pentadienoate + H2O <=> 4-Hydroxy-2-oxopentanoate (R02601, EC 4.2.1.80). Catalysed by 2-keto-4-pentenoate hydratase: BBN53_03690.
8) 4-Hydroxy-2-oxopentanoate => Acetaldehyde. Acetaldehyde + Pyruvate <=> 4-Hydroxy-2-oxopentanoate (R00750, EC 4.1.3.39). Catalysed by 4-hydroxy 2-oxovalerate aldolase: BBN53_03700.
9) Acetaldehyde => Acetyl-CoA. Acetaldehyde + CoA + NAD+ <=> Acetyl-CoA + NADH + H+ (R00228, EC 1.2.1.10). Catalysed by acetaldehyde dehydrogenase: BBN53_03695.

## Catechol ortho-cleavage, catechol => 3-oxoadipate (module M00568, partly present)
1) Catechol => cis,cis-Muconate. Reaction R00817. No gene is listed for this step.
2) cis,cis-Muconate <=> (S)-5-Oxo-2,5-dihydrofuran-2-acetate (R06989, EC 5.5.1.1). Catalysed by muconate cycloisomerase: BBN53_02800.
3) (S)-5-Oxo-2,5-dihydrofuran-2-acetate <=> 2-Oxo-2,3-dihydrofuran-5-acetate (R06990, EC 5.3.3.4). Catalysed by muconolactone D-isomerase: BBN53_19100.
4) 2-Oxo-2,3-dihydrofuran-5-acetate => 3-Oxoadipate. 2-Oxo-2,3-dihydrofuran-5-acetate + H2O <=> 3-Oxoadipate (R02991, EC 3.1.1.24). Catalysed by 3-oxoadipate enol-lactonase: BBN53_15805, BBN53_19110.

## Further reactions
* 2-Hydroxymuconate <=> gamma-Oxalocrotonate (R03966, EC 5.3.2.6). Catalysed by 4-oxalocrotonate tautomerase: BBN53_05060, BBN53_15810.
* 2-Hydroxy-5-methyl-cis,cis-muconate <=> 2-Oxo-5-methyl-cis-muconate (R05389, EC 5.3.2.6). Catalysed by 4-oxalocrotonate tautomerase: BBN53_05060, BBN53_15810.
* Succinate + 2-Hydroxy-2,4-pentadienoate => 2-Hydroxy-6-oxonona-2,4-diene-1,9-dioate. 2-Hydroxy-2,4-pentadienoate + Succinate <=> 2-Hydroxy-6-oxonona-2,4-diene-1,9-dioate + H2O (R02603, EC 3.7.1.14). Catalysed by 2-hydroxy-6-oxonona-2,4-dienedioate hydrolase: BBN53_03665.
* 3-Methyl-cis,cis-hexadienedioate <=> 3-Methylmuconolactone (R09229, EC 5.5.1.1). Catalysed by muconate cycloisomerase: BBN53_02800.
* 3,4-Dihydroxybenzoate => 3-Carboxy-cis,cis-muconate. 3,4-Dihydroxybenzoate + Oxygen <=> 3-Carboxy-cis,cis-muconate (R01631, EC 1.13.11.3). Catalysed by protocatechuate 3,4-dioxygenase, alpha subunit: BBN53_17415; protocatechuate 3,4-dioxygenase, beta subunit: BBN53_17410.
* 3-Carboxy-cis,cis-muconate => 2-Carboxy-2,5-dihydro-5-oxofuran-2-acetate. 2-Carboxy-2,5-dihydro-5-oxofuran-2-acetate <=> 3-Carboxy-cis,cis-muconate (R03307, EC 5.5.1.2). Catalysed by 3-carboxy-cis,cis-muconate cycloisomerase: BBN53_17420.
* 2-Carboxy-2,5-dihydro-5-oxofuran-2-acetate => 2-Oxo-2,3-dihydrofuran-5-acetate. 2-Carboxy-2,5-dihydro-5-oxofuran-2-acetate <=> 2-Oxo-2,3-dihydrofuran-5-acetate + CO2 (R03470, EC 4.1.1.44). Catalysed by 4-carboxymuconolactone decarboxylase: BBN53_13630, BBN53_17425.
* Phenol => 4-Hydroxybenzoate. 4-Hydroxybenzoate <=> Phenol + CO2 (R01238, EC 4.1.1.61). Catalysed by flavin prenyltransferase: BBN53_19150.
* epsilon-Caprolactone => 6-Hydroxyhexanoic acid. epsilon-Caprolactone + H2O <=> 6-Hydroxyhexanoic acid (R03751, EC 3.1.1.17). Catalysed by gluconolactonase: BBN53_13470.
* 3-(3-Hydroxyphenyl)propanoic acid => 3-(2,3-Dihydroxyphenyl)propanoate. 3-(3-Hydroxyphenyl)propanoic acid + Oxygen + NADH + H+ <=> 3-(2,3-Dihydroxyphenyl)propanoate + H2O + NAD+ (R06786, EC 1.14.13.127). Catalysed by 3-(3-hydroxy-phenyl)propionate hydroxylase: BBN53_01195, BBN53_18085.
* Phenylpropanoate => cis-3-(Carboxy-ethyl)-3,5-cyclo-hexadiene-1,2-diol. Phenylpropanoate + Oxygen + NADH + H+ <=> cis-3-(Carboxy-ethyl)-3,5-cyclo-hexadiene-1,2-diol + NAD+ (R06782, EC 1.14.12.19). Catalysed by 3-phenylpropionate/trans-cinnamate dioxygenase ferredoxin reductase component: BBN53_00985, BBN53_13235, BBN53_16475, BBN53_17790; 3-phenylpropionate/trans-cinnamate dioxygenase ferredoxin component: BBN53_17785.
* 1-Hydroxymethylnaphthalene => 1-Naphthaldehyde. 1-Hydroxymethylnaphthalene + NAD+ <=> 1-Naphthaldehyde + NADH + H+ (R06917, EC 1.1.1.1). Catalysed by S-(hydroxymethyl)glutathione dehydrogenase / alcohol dehydrogenase: BBN53_00755; alcohol dehydrogenase, propanol-preferring: BBN53_01330, BBN53_18290.
* (2-Naphthyl)methanol => 2-Naphthaldehyde. (2-Naphthyl)methanol + NAD+ <=> 2-Naphthaldehyde + NADH + H+ (R06927, EC 1.1.1.1). Catalysed by S-(hydroxymethyl)glutathione dehydrogenase / alcohol dehydrogenase: BBN53_00755; alcohol dehydrogenase, propanol-preferring: BBN53_01330, BBN53_18290.

## Modules complete in this genome
* Phthalate degradation, phthalate => protocatechuate (M00623)
